lane121s003962_megahit (franciscozorrilla/soil_auxo): Purine and Pyrimidine Biosynthesis
Organism: an organism or community that the file does not name
24 reactions and 24 genes.
The model file names no subsystems; reactions are grouped by the subsystem or pathway that their identifiers have in BiGG, VMH, KEGG or MetaCyc, so a group may be only a fragment of its pathway.

1. Adenylosuccinate synthase (ADSS), EC 6.3.4.4
   L-Aspartate + GTP + IMP → N6-(1,2-Dicarboxyethyl)-AMP + GDP + 2 H+ + Phosphate  (cytosol)
   Genes: k141_255_flag_1_multi_7_0000_len_10364_7

2. Adenylsuccinate lyase (ADSL1r), EC 4.3.2.2
   N6-(1,2-Dicarboxyethyl)-AMP ⇌ AMP + Fumarate  (cytosol)
   Genes: k141_1233_flag_1_multi_4_0000_len_6245_1

3. Adenylosuccinate lyase (ADSL2r), EC 4.3.2.2
   (S)-2-[5-Amino-1-(5-phospho-D-ribosyl)imidazole-4-carboxamido]succinate ⇌ 5-Amino-1-(5-Phospho-D-ribosyl)imidazole-4-carboxamide + Fumarate  (cytosol)
   Genes: k141_1233_flag_1_multi_4_0000_len_6245_1

4. Phosphoribosylaminoimidazolecarboxamide formyltransferase (AICART), EC 2.1.2.3
   10-Formyltetrahydrofolate + 5-Amino-1-(5-Phospho-D-ribosyl)imidazole-4-carboxamide ⇌ 5-Formamido-1-(5-phospho-D-ribosyl)imidazole-4-carboxamide + 5,6,7,8-Tetrahydrofolate  (cytosol)
   Genes: k141_1142_flag_1_multi_5_0000_len_8009_1 or k141_333_flag_1_multi_5_0000_len_3295_3

5. IMP cyclohydrolase (IMPC), EC 2.1.2.3, 3.5.4.10
   H2O + IMP ⇌ 5-Formamido-1-(5-phospho-D-ribosyl)imidazole-4-carboxamide  (cytosol)
   Genes: k141_1142_flag_1_multi_5_0000_len_8009_1 or k141_333_flag_1_multi_5_0000_len_3295_3

6. Phosphoribosylglycinamide formyltransferase (GARFT), EC 2.1.2.2
   10-Formyltetrahydrofolate + N1-(5-Phospho-D-ribosyl)glycinamide ⇌ N2-Formyl-N1-(5-phospho-D-ribosyl)glycinamide + H+ + 5,6,7,8-Tetrahydrofolate  (cytosol)
   Genes: k141_323_flag_1_multi_4_6317_len_2780_1

7. Phosphoribosylformylglycinamidine synthase (PRFGS), EC 6.3.5.3
   ATP + N2-Formyl-N1-(5-phospho-D-ribosyl)glycinamide + L-Glutamine + H2O → ADP + 2-(Formamido)-N1-(5-phospho-D-ribosyl)acetamidine + L-Glutamate + 2 H+ + Phosphate  (cytosol)
   Genes: k141_364_flag_1_multi_6_0000_len_12446_10

8. Phosphoribosylaminoimidazole synthase (PRAIS), EC 6.3.3.1
   ATP + 2-(Formamido)-N1-(5-phospho-D-ribosyl)acetamidine → ADP + 5-amino-1-(5-phospho-D-ribosyl)imidazole + H+ + Phosphate  (cytosol)
   Genes: k141_323_flag_1_multi_4_6317_len_2780_2

9. Phosphoribosylaminoimidazole carboxylase (AIRC2), EC 6.3.4.18
   5-amino-1-(5-phospho-D-ribosyl)imidazole + ATP + Bicarbonate → 5-phosphoribosyl-5-carboxyaminoimidazole + ADP + H+ + Phosphate  (cytosol)

10. Phosphoribosylaminoimidazole carboxylase (mutase rxn) (AIRC3), EC 5.4.99.18
   5-amino-1-(5-phospho-D-ribosyl)imidazole-4-carboxylate ⇌ 5-phosphoribosyl-5-carboxyaminoimidazole  (cytosol)
   Genes: k141_1545_flag_1_multi_6_0000_len_16291_4

11. Aspartate carbamoyltransferase (ASPCT), EC 2.1.3.2
   L-Aspartate + Carbamoyl phosphate → N-Carbamoyl-L-aspartate + H+ + Phosphate  (cytosol)
   Genes: k141_813_flag_1_multi_7_0000_len_2175_1

12. Dihydroorotase (DHORTS), EC 3.5.2.3
   (S)-Dihydroorotate + H2O ⇌ N-Carbamoyl-L-aspartate + H+  (cytosol)
   Genes: k141_235_flag_1_multi_5_0000_len_2256_2 or k141_813_flag_1_multi_7_0000_len_2175_2

13. CTP synthase (glutamine) (CTPS2), EC 6.3.4.2
   ATP + L-Glutamine + H2O + UTP → ADP + CTP + L-Glutamate + 2 H+ + Phosphate  (cytosol)
   Genes: k141_1619_flag_1_multi_5_0000_len_3493_3

14. Dihydoorotic acid dehydrogenase (quinone8) (DHORD2)
   (S)-Dihydroorotate + Ubiquinone-8 → Orotate + Ubiquinol-8  (cytosol)
   Genes: k141_106_flag_1_multi_6_0000_len_7698_8

15. Orotate phosphoribosyltransferase (ORPT), EC 2.4.2.10
   Orotidine 5'-phosphate + Diphosphate ⇌ Orotate + 5-Phospho-alpha-D-ribose 1-diphosphate  (cytosol)
   Genes: k141_441_flag_0_multi_4_9939_len_8017_4

16. Glutamine phosphoribosyldiphosphate amidotransferase (GLUPRT), EC 2.4.2.14
   L-Glutamine + H2O + 5-Phospho-alpha-D-ribose 1-diphosphate → L-Glutamate + Diphosphate + 5-Phospho-beta-D-ribosylamine  (cytosol)
   Genes: k141_477_flag_1_multi_6_0000_len_4560_1 or k141_622_flag_1_multi_4_0000_len_1554_1

17. Phosphoribosylglycinamide synthase (PRAGSr), EC 6.3.4.13
   ATP + Glycine + 5-Phospho-beta-D-ribosylamine ⇌ ADP + N1-(5-Phospho-D-ribosyl)glycinamide + H+ + Phosphate  (cytosol)
   Genes: k141_310_flag_1_multi_3_5810_len_3628_1 or k141_323_flag_1_multi_4_6317_len_2780_2

18. Dihydroorotic acid (menaquinone-8) (DHORD5)
   (S)-Dihydroorotate + Menaquinone 8 → Menaquinol 8 + Orotate  (cytosol)
   Genes: k141_106_flag_1_multi_6_0000_len_7698_8

19. IMP dehydrogenase (IMPD), EC 1.1.1.205
   H2O + IMP + NAD+ → H+ + NADH + Xanthosine 5'-phosphate  (cytosol)
   Genes: k141_957_flag_1_multi_5_0000_len_4130_3

20. GMP synthase (GMPS), EC 6.3.5.2
   ATP + Ammonium + Xanthosine 5'-phosphate → AMP + GMP + 2 H+ + Diphosphate  (cytosol)
   Genes: k141_1427_flag_1_multi_5_0000_len_2863_2 or k141_1475_flag_1_multi_5_0000_len_4314_6

21. Guanylate kinase  GMPdATP (GK2), EC 2.7.4.8
   DATP + GMP ⇌ DADP + GDP  (cytosol)
   Genes: k141_491_flag_1_multi_4_0000_len_13166_7

22. GMP synthase (GMPS2), EC 6.3.5.2
   ATP + L-Glutamine + H2O + Xanthosine 5'-phosphate → AMP + L-Glutamate + GMP + 2 H+ + Diphosphate  (cytosol)
   Genes: k141_1427_flag_1_multi_5_0000_len_2863_2 or k141_1475_flag_1_multi_5_0000_len_4314_6 or k141_863_flag_1_multi_6_0000_len_8982_1

23. Orotidine-5'-phosphate decarboxylase (OMPDC), EC 4.1.1.23
   H+ + Orotidine 5'-phosphate → CO2 + UMP  (cytosol)
   Genes: k141_911_flag_1_multi_8_0000_len_2638_2

24. Phosphoribosylaminoimidazolesuccinocarboxamide synthase (PRASCSi), EC 6.3.2.6
   5-amino-1-(5-phospho-D-ribosyl)imidazole-4-carboxylate + L-Aspartate + ATP → (S)-2-[5-Amino-1-(5-phospho-D-ribosyl)imidazole-4-carboxamido]succinate + ADP + H+ + Phosphate  (cytosol)
   Genes: k141_364_flag_1_multi_6_0000_len_12446_13